Core_model_1_0_0_alpha (Subasree514/Flux_Simulations): L-proline degradation I
Organism: an organism or community that the file does not name
3 reactions.

reaction | equation | compartment | EC | gene rule | PMID
RXN_14903_m: RXN-14903 | L-Proline [mitochondrion] + UBIQUINONE [mitochondrion innermembrane interacting with inter membrane space] -> H+ [cytoplasm] + UBIQUINOL [mitochondrion innermembrane interacting with inter membrane space] + L-DELTA-PYRROLINE_5-CARBOXYLATE [mitochondrion] | several | - | - | -
PYRROLINECARBDEHYDROG_RXN_m: PYRROLINECARBDEHYDROG-RXN:NIL | L-DELTA-PYRROLINE_5-CARBOXYLATE + NADP + 2 H2O -> H+ + NADPH + L-Glutamate | mitochondrion | 1.2.1.88 | - | -
RXN_14903_mi: RXN-14903 | L-Proline [mitochondrion] + UBIQUINONE [mitochondrion innermembrane interacting with cristal space] -> H+ [mitochondrion] + UBIQUINOL [mitochondrion innermembrane interacting with cristal space] + L-DELTA-PYRROLINE_5-CARBOXYLATE [mitochondrion] | several | - | - | -